ecModel_batch (SysBioChalmers/EnzymeConstrained_humanModels): Transport reactions (part 21 of 27)
Organism: Homo sapiens
5462 reactions and 575 genes.

reaction | equation | compartment | EC | gene rule | PMID
C03990t_REV: Transport of Lithocholate, Sodium Symport (reversible) | lithocholate [extracellular] + Na+ [extracellular] -> lithocholate [cytosol] + Na+ [cytosol] | several | - | SLC10A1 | -
C03990t: Transport of Lithocholate, Sodium Symport | lithocholate [cytosol] + Na+ [cytosol] -> lithocholate [extracellular] + Na+ [extracellular] | several | - | SLC10A1 | -
C03990tr_REV: Transport of Lithocholate, Intracellular (reversible) | lithocholate [cytosol] -> lithocholate [endoplasmic reticulum] | several | - | - | -
C03990tr: Transport of Lithocholate, Intracellular | lithocholate [endoplasmic reticulum] -> lithocholate [cytosol] | several | - | - | -
C04717td: Transport of 13(S)-HPODE, Diffusion | 13(S)-HPODE [cytosol] -> 13(S)-HPODE [extracellular] | several | - | - | -
C04717td_REV: Transport of 13(S)-HPODE, Diffusion (reversible) | 13(S)-HPODE [extracellular] -> 13(S)-HPODE [cytosol] | several | - | - | -
CORTSNti: Intracellular Transport of Cortisone | cortisone [endoplasmic reticulum] -> cortisone [cytosol] | several | - | - | -
CORTSNti_REV: Intracellular Transport of Cortisone (reversible) | cortisone [cytosol] -> cortisone [endoplasmic reticulum] | several | - | - | -
LPIPECOLt: Transport of L-Pipecolic Acid by Sodium Symport, Extracellular | Na+ [cytosol] + L-pipecolate [cytosol] -> Na+ [extracellular] + L-pipecolate [extracellular] | several | - | - | -
LPIPECOLt_REV: Transport of L-Pipecolic Acid by Sodium Symport, Extracellular (reversible) | Na+ [extracellular] + L-pipecolate [extracellular] -> Na+ [cytosol] + L-pipecolate [cytosol] | several | - | - | -
LPIPECOLtx: Transport of L-Pipecolic Acid by Sodium Symport, Intracellular | Na+ [cytosol] + L-pipecolate [cytosol] -> L-pipecolate [peroxisome] + Na+ [peroxisome] | several | - | - | -
LPIPECOLtx_REV: Transport of L-Pipecolic Acid by Sodium Symport, Intracellular (reversible) | L-pipecolate [peroxisome] + Na+ [peroxisome] -> Na+ [cytosol] + L-pipecolate [cytosol] | several | - | - | -
NACASPt: Transport of N-Acetyl-L-Aspartate | 3 Na+ [cytosol] + N-acetyl-L-aspartate [cytosol] -> 3 Na+ [extracellular] + N-acetyl-L-aspartate [extracellular] | several | - | - | -
NACASPt_REV: Transport of N-Acetyl-L-Aspartate (reversible) | 3 Na+ [extracellular] + N-acetyl-L-aspartate [extracellular] -> 3 Na+ [cytosol] + N-acetyl-L-aspartate [cytosol] | several | - | - | -
PCOLLG5HLYStd: Transport of Erythro-5-Hydroxy-L-Lysinium, Diffusion | L-hydroxylysine [cytosol] -> L-hydroxylysine [extracellular] | several | - | - | -
PCOLLG5HLYStd_REV: Transport of Erythro-5-Hydroxy-L-Lysinium, Diffusion (reversible) | L-hydroxylysine [extracellular] -> L-hydroxylysine [cytosol] | several | - | - | -
TREt: Transport of Trehalose, Reversible | trehalose [extracellular] -> trehalose [cytosol] | several | - | - | -
TREt_REV: Transport of Trehalose, Reversible (reversible) | trehalose [cytosol] -> trehalose [extracellular] | several | - | - | -
ALAARGCYSt: Transport of AlaArgCys, Extracellular | H+ [extracellular] + Alanyl-Arginyl-Cysteine [extracellular] -> H+ [cytosol] + Alanyl-Arginyl-Cysteine [cytosol] | several | - | SLC15A1 or SLC15A2 | -
ALAARGCYSt_REV: Transport of AlaArgCys, Extracellular (reversible) | H+ [cytosol] + Alanyl-Arginyl-Cysteine [cytosol] -> H+ [extracellular] + Alanyl-Arginyl-Cysteine [extracellular] | several | - | SLC15A1 or SLC15A2 | -
ALAARGGLYt: Transport of AlaArgGly, Extracellular | H+ [extracellular] + Alanyl-Arginyl-Glycine [extracellular] -> H+ [cytosol] + Alanyl-Arginyl-Glycine [cytosol] | several | - | SLC15A1 or SLC15A2 | -
ALAARGGLYt_REV: Transport of AlaArgGly, Extracellular (reversible) | H+ [cytosol] + Alanyl-Arginyl-Glycine [cytosol] -> H+ [extracellular] + Alanyl-Arginyl-Glycine [extracellular] | several | - | SLC15A1 or SLC15A2 | -
ALAASNLEUt: Transport of AlaAsnLeu, Extracellular | H+ [extracellular] + Alanyl-Asparaginyl-Leucine [extracellular] -> H+ [cytosol] + Alanyl-Asparaginyl-Leucine [cytosol] | several | - | SLC15A1 or SLC15A2 | -
ALAASNLEUt_REV: Transport of AlaAsnLeu, Extracellular (reversible) | H+ [cytosol] + Alanyl-Asparaginyl-Leucine [cytosol] -> H+ [extracellular] + Alanyl-Asparaginyl-Leucine [extracellular] | several | - | SLC15A1 or SLC15A2 | -
ALAGLYLYSt: Transport of AlaGlyLys, Extracellular | H+ [extracellular] + Alanyl-Glycyl-Lysine [extracellular] -> H+ [cytosol] + Alanyl-Glycyl-Lysine [cytosol] | several | - | SLC15A1 or SLC15A2 | -
ALAGLYLYSt_REV: Transport of AlaGlyLys, Extracellular (reversible) | H+ [cytosol] + Alanyl-Glycyl-Lysine [cytosol] -> H+ [extracellular] + Alanyl-Glycyl-Lysine [extracellular] | several | - | SLC15A1 or SLC15A2 | -
ALAHISALAt: Transport of AlaHisAla, Extracellular | H+ [extracellular] + Alanyl-Histidyl-Alanine [extracellular] -> H+ [cytosol] + Alanyl-Histidyl-Alanine [cytosol] | several | - | SLC15A1 or SLC15A2 | -
ALAHISALAt_REV: Transport of AlaHisAla, Extracellular (reversible) | H+ [cytosol] + Alanyl-Histidyl-Alanine [cytosol] -> H+ [extracellular] + Alanyl-Histidyl-Alanine [extracellular] | several | - | SLC15A1 or SLC15A2 | -
ALALYSTHRt: Transport of AlaLysThr, Extracellular | H+ [extracellular] + Alanyl-Lysine-Threonine [extracellular] -> H+ [cytosol] + Alanyl-Lysine-Threonine [cytosol] | several | - | SLC15A1 or SLC15A2 | -
ALALYSTHRt_REV: Transport of AlaLysThr, Extracellular (reversible) | H+ [cytosol] + Alanyl-Lysine-Threonine [cytosol] -> H+ [extracellular] + Alanyl-Lysine-Threonine [extracellular] | several | - | SLC15A1 or SLC15A2 | -
ARGALAALAt: Transport of ArgAlaAla, Extracellular | H+ [extracellular] + Arginyl-Alanyl-Alanine [extracellular] -> H+ [cytosol] + Arginyl-Alanyl-Alanine [cytosol] | several | - | SLC15A1 or SLC15A2 | -
ARGALAALAt_REV: Transport of ArgAlaAla, Extracellular (reversible) | H+ [cytosol] + Arginyl-Alanyl-Alanine [cytosol] -> H+ [extracellular] + Arginyl-Alanyl-Alanine [extracellular] | several | - | SLC15A1 or SLC15A2 | -
ARGALAPHEt: Transport of ArgAlaPhe, Extracellular | H+ [extracellular] + Arginyl-Alanine-Phenylalanine [extracellular] -> H+ [cytosol] + Arginyl-Alanine-Phenylalanine [cytosol] | several | - | SLC15A1 or SLC15A2 | -
ARGALAPHEt_REV: Transport of ArgAlaPhe, Extracellular (reversible) | H+ [cytosol] + Arginyl-Alanine-Phenylalanine [cytosol] -> H+ [extracellular] + Arginyl-Alanine-Phenylalanine [extracellular] | several | - | SLC15A1 or SLC15A2 | -
ARGALATHRt: Transport of ArgAlaThr, Extracellular | H+ [extracellular] + Arginyl-Alanyl-Threonine [extracellular] -> H+ [cytosol] + Arginyl-Alanyl-Threonine [cytosol] | several | - | SLC15A1 or SLC15A2 | -
ARGALATHRt_REV: Transport of ArgAlaThr, Extracellular (reversible) | H+ [cytosol] + Arginyl-Alanyl-Threonine [cytosol] -> H+ [extracellular] + Arginyl-Alanyl-Threonine [extracellular] | several | - | SLC15A1 or SLC15A2 | -
ARGARGt: Transport of ArgArg, Extracellular | H+ [extracellular] + Arginyl-Arginine [extracellular] -> H+ [cytosol] + Arginyl-Arginine [cytosol] | several | - | SLC15A1 or SLC15A2 | -
ARGARGt_REV: Transport of ArgArg, Extracellular (reversible) | H+ [cytosol] + Arginyl-Arginine [cytosol] -> H+ [extracellular] + Arginyl-Arginine [extracellular] | several | - | SLC15A1 or SLC15A2 | -
ARGARGLYSt: Transport of ArgArgLys, Extracellular | H+ [extracellular] + Arginyl-Arginyl-Lysine [extracellular] -> H+ [cytosol] + Arginyl-Arginyl-Lysine [cytosol] | several | - | SLC15A1 or SLC15A2 | -
ARGARGLYSt_REV: Transport of ArgArgLys, Extracellular (reversible) | H+ [cytosol] + Arginyl-Arginyl-Lysine [cytosol] -> H+ [extracellular] + Arginyl-Arginyl-Lysine [extracellular] | several | - | SLC15A1 or SLC15A2 | -
ARGARGMETt: Transport of ArgArgMet, Extracellular | H+ [extracellular] + Arginyl-Arginyl-Metheonine [extracellular] -> H+ [cytosol] + Arginyl-Arginyl-Metheonine [cytosol] | several | - | SLC15A1 or SLC15A2 | -
ARGARGMETt_REV: Transport of ArgArgMet, Extracellular (reversible) | H+ [cytosol] + Arginyl-Arginyl-Metheonine [cytosol] -> H+ [extracellular] + Arginyl-Arginyl-Metheonine [extracellular] | several | - | SLC15A1 or SLC15A2 | -
ARGCYSGLYt: Transport of ArgCysGly, Extracellular | H+ [extracellular] + Arginyl-Cystinyl-Glycine [extracellular] -> H+ [cytosol] + Arginyl-Cystinyl-Glycine [cytosol] | several | - | SLC15A1 or SLC15A2 | -
ARGCYSGLYt_REV: Transport of ArgCysGly, Extracellular (reversible) | H+ [cytosol] + Arginyl-Cystinyl-Glycine [cytosol] -> H+ [extracellular] + Arginyl-Cystinyl-Glycine [extracellular] | several | - | SLC15A1 or SLC15A2 | -
ARGCYSSERt: Transport of ArgCysSer, Extracellular | H+ [extracellular] + Arginyl-Cystinyl-Serine [extracellular] -> H+ [cytosol] + Arginyl-Cystinyl-Serine [cytosol] | several | - | SLC15A1 or SLC15A2 | -
ARGCYSSERt_REV: Transport of ArgCysSer, Extracellular (reversible) | H+ [cytosol] + Arginyl-Cystinyl-Serine [cytosol] -> H+ [extracellular] + Arginyl-Cystinyl-Serine [extracellular] | several | - | SLC15A1 or SLC15A2 | -
ARGGLUGLUt: Transport of ArgGluGlu, Extracellular | H+ [extracellular] + Arginyl-Glutamyl-Glutamate [extracellular] -> H+ [cytosol] + Arginyl-Glutamyl-Glutamate [cytosol] | several | - | SLC15A1 or SLC15A2 | -
ARGGLUGLUt_REV: Transport of ArgGluGlu, Extracellular (reversible) | H+ [cytosol] + Arginyl-Glutamyl-Glutamate [cytosol] -> H+ [extracellular] + Arginyl-Glutamyl-Glutamate [extracellular] | several | - | SLC15A1 or SLC15A2 | -
ARGGLUPROt: Transport of ArgGluPro, Extracellular | H+ [extracellular] + Arginyl-Glutamyl-Proline [extracellular] -> H+ [cytosol] + Arginyl-Glutamyl-Proline [cytosol] | several | - | SLC15A1 or SLC15A2 | -
ARGGLUPROt_REV: Transport of ArgGluPro, Extracellular (reversible) | H+ [cytosol] + Arginyl-Glutamyl-Proline [cytosol] -> H+ [extracellular] + Arginyl-Glutamyl-Proline [extracellular] | several | - | SLC15A1 or SLC15A2 | -
ARGGLYGLYt: Transport of ArgGlyGly, Extracellular | H+ [extracellular] + Arginyl-Glycyl-Glycine [extracellular] -> H+ [cytosol] + Arginyl-Glycyl-Glycine [cytosol] | several | - | SLC15A1 or SLC15A2 | -
ARGGLYGLYt_REV: Transport of ArgGlyGly, Extracellular (reversible) | H+ [cytosol] + Arginyl-Glycyl-Glycine [cytosol] -> H+ [extracellular] + Arginyl-Glycyl-Glycine [extracellular] | several | - | SLC15A1 or SLC15A2 | -
ARGHISTHRt: Transport of ArgHisThr, Extracellular | H+ [extracellular] + Arginyl-Histidyl-Threonine [extracellular] -> H+ [cytosol] + Arginyl-Histidyl-Threonine [cytosol] | several | - | SLC15A1 or SLC15A2 | -
ARGHISTHRt_REV: Transport of ArgHisThr, Extracellular (reversible) | H+ [cytosol] + Arginyl-Histidyl-Threonine [cytosol] -> H+ [extracellular] + Arginyl-Histidyl-Threonine [extracellular] | several | - | SLC15A1 or SLC15A2 | -
ARGLEUPHEt: Transport of ArgLeuPhe, Extracellular | H+ [extracellular] + Arginyl-Leucyl-Phenylalanine [extracellular] -> H+ [cytosol] + Arginyl-Leucyl-Phenylalanine [cytosol] | several | - | SLC15A1 or SLC15A2 | -
ARGLEUPHEt_REV: Transport of ArgLeuPhe, Extracellular (reversible) | H+ [cytosol] + Arginyl-Leucyl-Phenylalanine [cytosol] -> H+ [extracellular] + Arginyl-Leucyl-Phenylalanine [extracellular] | several | - | SLC15A1 or SLC15A2 | -
ARGLYSASPt: Transport of ArgLysAsp, Extracellular | H+ [extracellular] + Arginyl-Lysyl-Aspartate [extracellular] -> H+ [cytosol] + Arginyl-Lysyl-Aspartate [cytosol] | several | - | SLC15A1 or SLC15A2 | -
ARGLYSASPt_REV: Transport of ArgLysAsp, Extracellular (reversible) | H+ [cytosol] + Arginyl-Lysyl-Aspartate [cytosol] -> H+ [extracellular] + Arginyl-Lysyl-Aspartate [extracellular] | several | - | SLC15A1 or SLC15A2 | -
ARGPHEARGt: Transport of ArgPheArg, Extracellular | H+ [extracellular] + Arginyl-Phenylalanine-Arginine [extracellular] -> H+ [cytosol] + Arginyl-Phenylalanine-Arginine [cytosol] | several | - | SLC15A1 or SLC15A2 | -
ARGPHEARGt_REV: Transport of ArgPheArg, Extracellular (reversible) | H+ [cytosol] + Arginyl-Phenylalanine-Arginine [cytosol] -> H+ [extracellular] + Arginyl-Phenylalanine-Arginine [extracellular] | several | - | SLC15A1 or SLC15A2 | -
ARGPROMETt: Transport of ArgProMet, Extracellular | H+ [extracellular] + Arginyl-Prolyl-Methionine [extracellular] -> H+ [cytosol] + Arginyl-Prolyl-Methionine [cytosol] | several | - | SLC15A1 or SLC15A2 | -
ARGPROMETt_REV: Transport of ArgProMet, Extracellular (reversible) | H+ [cytosol] + Arginyl-Prolyl-Methionine [cytosol] -> H+ [extracellular] + Arginyl-Prolyl-Methionine [extracellular] | several | - | SLC15A1 or SLC15A2 | -
ARGPROTHRt: Transport of ArgProThr, Extracellular | H+ [extracellular] + Arginyl-Prolyl-Threonine [extracellular] -> H+ [cytosol] + Arginyl-Prolyl-Threonine [cytosol] | several | - | SLC15A1 or SLC15A2 | -
ARGPROTHRt_REV: Transport of ArgProThr, Extracellular (reversible) | H+ [cytosol] + Arginyl-Prolyl-Threonine [cytosol] -> H+ [extracellular] + Arginyl-Prolyl-Threonine [extracellular] | several | - | SLC15A1 or SLC15A2 | -
ARGSERSERt: Transport of ArgSerSer, Extracellular | H+ [extracellular] + Arginyl-Seryl-Serine [extracellular] -> H+ [cytosol] + Arginyl-Seryl-Serine [cytosol] | several | - | SLC15A1 or SLC15A2 | -
ARGSERSERt_REV: Transport of ArgSerSer, Extracellular (reversible) | H+ [cytosol] + Arginyl-Seryl-Serine [cytosol] -> H+ [extracellular] + Arginyl-Seryl-Serine [extracellular] | several | - | SLC15A1 or SLC15A2 | -
ARGTYRVALt: Transport of ArgtyrVal, Extracellular | H+ [extracellular] + Argtyrval [extracellular] -> H+ [cytosol] + Argtyrval [cytosol] | several | - | SLC15A1 or SLC15A2 | -
ARGTYRVALt_REV: Transport of ArgtyrVal, Extracellular (reversible) | H+ [cytosol] + Argtyrval [cytosol] -> H+ [extracellular] + Argtyrval [extracellular] | several | - | SLC15A1 or SLC15A2 | -
ARGVALCYSt: Transport of ArgValCys, Extracellular | H+ [extracellular] + Arginyl-Valyl-Cysteine [extracellular] -> H+ [cytosol] + Arginyl-Valyl-Cysteine [cytosol] | several | - | SLC15A1 or SLC15A2 | -
ARGVALCYSt_REV: Transport of ArgValCys, Extracellular (reversible) | H+ [cytosol] + Arginyl-Valyl-Cysteine [cytosol] -> H+ [extracellular] + Arginyl-Valyl-Cysteine [extracellular] | several | - | SLC15A1 or SLC15A2 | -
ARGVALTRPt: Transport of ArgValTrp, Extracellular | H+ [extracellular] + Arginyl-Valyl-Tryptophan [extracellular] -> H+ [cytosol] + Arginyl-Valyl-Tryptophan [cytosol] | several | - | SLC15A1 or SLC15A2 | -
ARGVALTRPt_REV: Transport of ArgValTrp, Extracellular (reversible) | H+ [cytosol] + Arginyl-Valyl-Tryptophan [cytosol] -> H+ [extracellular] + Arginyl-Valyl-Tryptophan [extracellular] | several | - | SLC15A1 or SLC15A2 | -
ASNASNARGt: Transport of AsnAsnArg, Extracellular | H+ [extracellular] + Asparaginyl-Asparaginyl-Arginine [extracellular] -> H+ [cytosol] + Asparaginyl-Asparaginyl-Arginine [cytosol] | several | - | SLC15A1 or SLC15A2 | -
ASNASNARGt_REV: Transport of AsnAsnArg, Extracellular (reversible) | H+ [cytosol] + Asparaginyl-Asparaginyl-Arginine [cytosol] -> H+ [extracellular] + Asparaginyl-Asparaginyl-Arginine [extracellular] | several | - | SLC15A1 or SLC15A2 | -
ASNCYSCYSt: Transport of AsnCysCys, Extracellular | H+ [extracellular] + Asparaginyl-Cysteinyl-Cysteine [extracellular] -> H+ [cytosol] + Asparaginyl-Cysteinyl-Cysteine [cytosol] | several | - | SLC15A1 or SLC15A2 | -
ASNCYSCYSt_REV: Transport of AsnCysCys, Extracellular (reversible) | H+ [cytosol] + Asparaginyl-Cysteinyl-Cysteine [cytosol] -> H+ [extracellular] + Asparaginyl-Cysteinyl-Cysteine [extracellular] | several | - | SLC15A1 or SLC15A2 | -
ASNMETPROt: Transport of AsnMetPro, Extracellular | H+ [extracellular] + Asparaginyl-Methionyl-Proline [extracellular] -> H+ [cytosol] + Asparaginyl-Methionyl-Proline [cytosol] | several | - | SLC15A1 or SLC15A2 | -
ASNMETPROt_REV: Transport of AsnMetPro, Extracellular (reversible) | H+ [cytosol] + Asparaginyl-Methionyl-Proline [cytosol] -> H+ [extracellular] + Asparaginyl-Methionyl-Proline [extracellular] | several | - | SLC15A1 or SLC15A2 | -
ASNPHEASPt: Transport of AsnPheAsp, Extracellular | H+ [extracellular] + Asparaginyl-Phenylalanyl-Aspartate [extracellular] -> H+ [cytosol] + Asparaginyl-Phenylalanyl-Aspartate [cytosol] | several | - | SLC15A1 or SLC15A2 | -
ASNPHEASPt_REV: Transport of AsnPheAsp, Extracellular (reversible) | H+ [cytosol] + Asparaginyl-Phenylalanyl-Aspartate [cytosol] -> H+ [extracellular] + Asparaginyl-Phenylalanyl-Aspartate [extracellular] | several | - | SLC15A1 or SLC15A2 | -
ASNPHECYSt: Transport of AsnPheCys, Extracellular | H+ [extracellular] + Asparaginyl-Phenylalanyl-Cysteine [extracellular] -> H+ [cytosol] + Asparaginyl-Phenylalanyl-Cysteine [cytosol] | several | - | SLC15A1 or SLC15A2 | -
ASNPHECYSt_REV: Transport of AsnPheCys, Extracellular (reversible) | H+ [cytosol] + Asparaginyl-Phenylalanyl-Cysteine [cytosol] -> H+ [extracellular] + Asparaginyl-Phenylalanyl-Cysteine [extracellular] | several | - | SLC15A1 or SLC15A2 | -
ASNTYRGLYt: Transport of AsntyrGly, Extracellular | H+ [extracellular] + Asparaginyl-Tyrosyl-Glycine [extracellular] -> H+ [cytosol] + Asparaginyl-Tyrosyl-Glycine [cytosol] | several | - | SLC15A1 or SLC15A2 | -
ASNTYRGLYt_REV: Transport of AsntyrGly, Extracellular (reversible) | H+ [cytosol] + Asparaginyl-Tyrosyl-Glycine [cytosol] -> H+ [extracellular] + Asparaginyl-Tyrosyl-Glycine [extracellular] | several | - | SLC15A1 or SLC15A2 | -
ASNTYRPHEt: Transport of AsntyrPhe, Extracellular | H+ [extracellular] + Asparaginyl-Tyrosyl-Phenylalanine [extracellular] -> H+ [cytosol] + Asparaginyl-Tyrosyl-Phenylalanine [cytosol] | several | - | SLC15A1 or SLC15A2 | -
ASNTYRPHEt_REV: Transport of AsntyrPhe, Extracellular (reversible) | H+ [cytosol] + Asparaginyl-Tyrosyl-Phenylalanine [cytosol] -> H+ [extracellular] + Asparaginyl-Tyrosyl-Phenylalanine [extracellular] | several | - | SLC15A1 or SLC15A2 | -
ASNTYRTHRt: Transport of AsntyrThr, Extracellular | H+ [extracellular] + Asparaginyl-Tyrosyl-Threonine [extracellular] -> H+ [cytosol] + Asparaginyl-Tyrosyl-Threonine [cytosol] | several | - | SLC15A1 or SLC15A2 | -
ASNTYRTHRt_REV: Transport of AsntyrThr, Extracellular (reversible) | H+ [cytosol] + Asparaginyl-Tyrosyl-Threonine [cytosol] -> H+ [extracellular] + Asparaginyl-Tyrosyl-Threonine [extracellular] | several | - | SLC15A1 or SLC15A2 | -
ASPALAARGt: Transport of AspAlaArg, Extracellular | H+ [extracellular] + Asparaginyl-Alanyl-Arginine [extracellular] -> H+ [cytosol] + Asparaginyl-Alanyl-Arginine [cytosol] | several | - | SLC15A1 or SLC15A2 | -
ASPALAARGt_REV: Transport of AspAlaArg, Extracellular (reversible) | H+ [cytosol] + Asparaginyl-Alanyl-Arginine [cytosol] -> H+ [extracellular] + Asparaginyl-Alanyl-Arginine [extracellular] | several | - | SLC15A1 or SLC15A2 | -
ASPASNGLUt: Transport of AspAsnGlu, Extracellular | H+ [extracellular] + Aspartyl-Asparaginyl-Glutamate [extracellular] -> H+ [cytosol] + Aspartyl-Asparaginyl-Glutamate [cytosol] | several | - | SLC15A1 or SLC15A2 | -
ASPASNGLUt_REV: Transport of AspAsnGlu, Extracellular (reversible) | H+ [cytosol] + Aspartyl-Asparaginyl-Glutamate [cytosol] -> H+ [extracellular] + Aspartyl-Asparaginyl-Glutamate [extracellular] | several | - | SLC15A1 or SLC15A2 | -
ASPGLUt: Transport of AspGlu, Extracellular | H+ [extracellular] + Aspartyl-Glutamate [extracellular] -> H+ [cytosol] + Aspartyl-Glutamate [cytosol] | several | - | SLC15A1 or SLC15A2 | -
ASPGLUt_REV: Transport of AspGlu, Extracellular (reversible) | H+ [cytosol] + Aspartyl-Glutamate [cytosol] -> H+ [extracellular] + Aspartyl-Glutamate [extracellular] | several | - | SLC15A1 or SLC15A2 | -
ASPGLUPROt: Transport of AspGluPro, Extracellular | H+ [extracellular] + Aspartyl-Glutamyl-Proline [extracellular] -> H+ [cytosol] + Aspartyl-Glutamyl-Proline [cytosol] | several | - | SLC15A1 or SLC15A2 | -
ASPGLUPROt_REV: Transport of AspGluPro, Extracellular (reversible) | H+ [cytosol] + Aspartyl-Glutamyl-Proline [cytosol] -> H+ [extracellular] + Aspartyl-Glutamyl-Proline [extracellular] | several | - | SLC15A1 or SLC15A2 | -
ASPGLUTRPt: Transport of AspGluTrp, Extracellular | H+ [extracellular] + Aspartyl-Glutamyl-Tryptophan [extracellular] -> H+ [cytosol] + Aspartyl-Glutamyl-Tryptophan [cytosol] | several | - | SLC15A1 or SLC15A2 | -
ASPGLUTRPt_REV: Transport of AspGluTrp, Extracellular (reversible) | H+ [cytosol] + Aspartyl-Glutamyl-Tryptophan [cytosol] -> H+ [extracellular] + Aspartyl-Glutamyl-Tryptophan [extracellular] | several | - | SLC15A1 or SLC15A2 | -
ASPHISCYSt: Transport of AspHisCys, Extracellular | H+ [extracellular] + Aspartyl-Histidyl-Cysteine [extracellular] -> H+ [cytosol] + Aspartyl-Histidyl-Cysteine [cytosol] | several | - | SLC15A1 or SLC15A2 | -
ASPHISCYSt_REV: Transport of AspHisCys, Extracellular (reversible) | H+ [cytosol] + Aspartyl-Histidyl-Cysteine [cytosol] -> H+ [extracellular] + Aspartyl-Histidyl-Cysteine [extracellular] | several | - | SLC15A1 or SLC15A2 | -
ASPHISPROt: Transport of AspHisPro, Extracellular | H+ [extracellular] + Aspartyl-Histidyl-Proline [extracellular] -> H+ [cytosol] + Aspartyl-Histidyl-Proline [cytosol] | several | - | SLC15A1 or SLC15A2 | -
ASPHISPROt_REV: Transport of AspHisPro, Extracellular (reversible) | H+ [cytosol] + Aspartyl-Histidyl-Proline [cytosol] -> H+ [extracellular] + Aspartyl-Histidyl-Proline [extracellular] | several | - | SLC15A1 or SLC15A2 | -
ASPLYSGLUt: Transport of AspLysGlu, Extracellular | H+ [extracellular] + Aspartyl-Lysyl-Glutamate [extracellular] -> H+ [cytosol] + Aspartyl-Lysyl-Glutamate [cytosol] | several | - | SLC15A1 or SLC15A2 | -
ASPLYSGLUt_REV: Transport of AspLysGlu, Extracellular (reversible) | H+ [cytosol] + Aspartyl-Lysyl-Glutamate [cytosol] -> H+ [extracellular] + Aspartyl-Lysyl-Glutamate [extracellular] | several | - | SLC15A1 or SLC15A2 | -
ASPLYSHISt: Transport of AspLysHis, Extracellular | H+ [extracellular] + Aspartyl-Lysyl-Histidine [extracellular] -> H+ [cytosol] + Aspartyl-Lysyl-Histidine [cytosol] | several | - | SLC15A1 or SLC15A2 | -
ASPLYSHISt_REV: Transport of AspLysHis, Extracellular (reversible) | H+ [cytosol] + Aspartyl-Lysyl-Histidine [cytosol] -> H+ [extracellular] + Aspartyl-Lysyl-Histidine [extracellular] | several | - | SLC15A1 or SLC15A2 | -
ASPMETASPt: Transport of AspMetAsp, Extracellular | H+ [extracellular] + Aspartyl-Methionyl-Aspartate [extracellular] -> H+ [cytosol] + Aspartyl-Methionyl-Aspartate [cytosol] | several | - | SLC15A1 or SLC15A2 | -
ASPMETASPt_REV: Transport of AspMetAsp, Extracellular (reversible) | H+ [cytosol] + Aspartyl-Methionyl-Aspartate [cytosol] -> H+ [extracellular] + Aspartyl-Methionyl-Aspartate [extracellular] | several | - | SLC15A1 or SLC15A2 | -
ASPPROLYSt: Transport of AspProLys, Extracellular | H+ [extracellular] + Aspartyl-Prolyl-Lysine [extracellular] -> H+ [cytosol] + Aspartyl-Prolyl-Lysine [cytosol] | several | - | SLC15A1 or SLC15A2 | -
ASPPROLYSt_REV: Transport of AspProLys, Extracellular (reversible) | H+ [cytosol] + Aspartyl-Prolyl-Lysine [cytosol] -> H+ [extracellular] + Aspartyl-Prolyl-Lysine [extracellular] | several | - | SLC15A1 or SLC15A2 | -
ASPVALASNt: Transport of AspValAsn, Extracellular | H+ [extracellular] + Aspartyl-Valyl-Asparagine [extracellular] -> H+ [cytosol] + Aspartyl-Valyl-Asparagine [cytosol] | several | - | SLC15A1 or SLC15A2 | -
ASPVALASNt_REV: Transport of AspValAsn, Extracellular (reversible) | H+ [cytosol] + Aspartyl-Valyl-Asparagine [cytosol] -> H+ [extracellular] + Aspartyl-Valyl-Asparagine [extracellular] | several | - | SLC15A1 or SLC15A2 | -
CYSASNMETt: Transport of CysAsnMet, Extracellular | H+ [extracellular] + Cystyl-Asparaginyl-Methionine [extracellular] -> H+ [cytosol] + Cystyl-Asparaginyl-Methionine [cytosol] | several | - | SLC15A1 or SLC15A2 | -
CYSASNMETt_REV: Transport of CysAsnMet, Extracellular (reversible) | H+ [cytosol] + Cystyl-Asparaginyl-Methionine [cytosol] -> H+ [extracellular] + Cystyl-Asparaginyl-Methionine [extracellular] | several | - | SLC15A1 or SLC15A2 | -
CYSASPPHEt: Transport of CysAspPhe, Extracellular | H+ [extracellular] + Cystyl-Aspartyl-Phenylalanine [extracellular] -> H+ [cytosol] + Cystyl-Aspartyl-Phenylalanine [cytosol] | several | - | SLC15A1 or SLC15A2 | -
CYSASPPHEt_REV: Transport of CysAspPhe, Extracellular (reversible) | H+ [cytosol] + Cystyl-Aspartyl-Phenylalanine [cytosol] -> H+ [extracellular] + Cystyl-Aspartyl-Phenylalanine [extracellular] | several | - | SLC15A1 or SLC15A2 | -
CYSCYSt: Transport of CysCys, Extracellular | H+ [extracellular] + Cystyl-Cysteine [extracellular] -> H+ [cytosol] + Cystyl-Cysteine [cytosol] | several | - | SLC15A1 or SLC15A2 | -
CYSCYSt_REV: Transport of CysCys, Extracellular (reversible) | H+ [cytosol] + Cystyl-Cysteine [cytosol] -> H+ [extracellular] + Cystyl-Cysteine [extracellular] | several | - | SLC15A1 or SLC15A2 | -
CYSGLNMETt: Transport of CysGlnMet, Extracellular | H+ [extracellular] + Cystyl-Glutaminyl-Methionine [extracellular] -> H+ [cytosol] + Cystyl-Glutaminyl-Methionine [cytosol] | several | - | SLC15A1 or SLC15A2 | -
CYSGLNMETt_REV: Transport of CysGlnMet, Extracellular (reversible) | H+ [cytosol] + Cystyl-Glutaminyl-Methionine [cytosol] -> H+ [extracellular] + Cystyl-Glutaminyl-Methionine [extracellular] | several | - | SLC15A1 or SLC15A2 | -
CYSGLUHISt: Transport of CysGluHis, Extracellular | H+ [extracellular] + Cystyl-Glutamyl-Histidine [extracellular] -> H+ [cytosol] + Cystyl-Glutamyl-Histidine [cytosol] | several | - | SLC15A1 or SLC15A2 | -
CYSGLUHISt_REV: Transport of CysGluHis, Extracellular (reversible) | H+ [cytosol] + Cystyl-Glutamyl-Histidine [cytosol] -> H+ [extracellular] + Cystyl-Glutamyl-Histidine [extracellular] | several | - | SLC15A1 or SLC15A2 | -
CYSGLUTRPt: Transport of CysGluTrp, Extracellular | H+ [extracellular] + Cystyl-Glutamyl-Tryptophan [extracellular] -> H+ [cytosol] + Cystyl-Glutamyl-Tryptophan [cytosol] | several | - | SLC15A1 or SLC15A2 | -
CYSGLUTRPt_REV: Transport of CysGluTrp, Extracellular (reversible) | H+ [cytosol] + Cystyl-Glutamyl-Tryptophan [cytosol] -> H+ [extracellular] + Cystyl-Glutamyl-Tryptophan [extracellular] | several | - | SLC15A1 or SLC15A2 | -
CYSLEUTHRt: Transport of CysLeuThr, Extracellular | H+ [extracellular] + Cystyl-Leucyl-Threonine [extracellular] -> H+ [cytosol] + Cystyl-Leucyl-Threonine [cytosol] | several | - | SLC15A1 or SLC15A2 | -
CYSLEUTHRt_REV: Transport of CysLeuThr, Extracellular (reversible) | H+ [cytosol] + Cystyl-Leucyl-Threonine [cytosol] -> H+ [extracellular] + Cystyl-Leucyl-Threonine [extracellular] | several | - | SLC15A1 or SLC15A2 | -
CYSSERMETt: Transport of CysSerMet, Extracellular | H+ [extracellular] + Cystyl-Seryl-Methionine [extracellular] -> H+ [cytosol] + Cystyl-Seryl-Methionine [cytosol] | several | - | SLC15A1 or SLC15A2 | -
CYSSERMETt_REV: Transport of CysSerMet, Extracellular (reversible) | H+ [cytosol] + Cystyl-Seryl-Methionine [cytosol] -> H+ [extracellular] + Cystyl-Seryl-Methionine [extracellular] | several | - | SLC15A1 or SLC15A2 | -
CYSTYRASNt: Transport of CystyrAsn, Extracellular | H+ [extracellular] + Cystyl-Tyrosyl-Asparagine [extracellular] -> H+ [cytosol] + Cystyl-Tyrosyl-Asparagine [cytosol] | several | - | SLC15A1 or SLC15A2 | -
CYSTYRASNt_REV: Transport of CystyrAsn, Extracellular (reversible) | H+ [cytosol] + Cystyl-Tyrosyl-Asparagine [cytosol] -> H+ [extracellular] + Cystyl-Tyrosyl-Asparagine [extracellular] | several | - | SLC15A1 or SLC15A2 | -
GLNASNGLNt: Transport of GlnAsnGln, Extracellular | H+ [extracellular] + Glutaminyl-Asparaginyl-Glutamine [extracellular] -> H+ [cytosol] + Glutaminyl-Asparaginyl-Glutamine [cytosol] | several | - | SLC15A1 or SLC15A2 | -
GLNASNGLNt_REV: Transport of GlnAsnGln, Extracellular (reversible) | H+ [cytosol] + Glutaminyl-Asparaginyl-Glutamine [cytosol] -> H+ [extracellular] + Glutaminyl-Asparaginyl-Glutamine [extracellular] | several | - | SLC15A1 or SLC15A2 | -
GLNHISHISt: Transport of GlnHisHis, Extracellular | H+ [extracellular] + Glutaminyl-Histidyl-Histidine [extracellular] -> H+ [cytosol] + Glutaminyl-Histidyl-Histidine [cytosol] | several | - | SLC15A1 or SLC15A2 | -
GLNHISHISt_REV: Transport of GlnHisHis, Extracellular (reversible) | H+ [cytosol] + Glutaminyl-Histidyl-Histidine [cytosol] -> H+ [extracellular] + Glutaminyl-Histidyl-Histidine [extracellular] | several | - | SLC15A1 or SLC15A2 | -
GLNHISLYSt: Transport of GlnHisLys, Extracellular | H+ [extracellular] + Glutaminyl-Histidyl-Lysine [extracellular] -> H+ [cytosol] + Glutaminyl-Histidyl-Lysine [cytosol] | several | - | SLC15A1 or SLC15A2 | -
GLNHISLYSt_REV: Transport of GlnHisLys, Extracellular (reversible) | H+ [cytosol] + Glutaminyl-Histidyl-Lysine [cytosol] -> H+ [extracellular] + Glutaminyl-Histidyl-Lysine [extracellular] | several | - | SLC15A1 or SLC15A2 | -
GLNLYSLYSt: Transport of GlnLysLys, Extracellular | H+ [extracellular] + Glutaminyl-Lysyl-Lysine [extracellular] -> H+ [cytosol] + Glutaminyl-Lysyl-Lysine [cytosol] | several | - | SLC15A1 or SLC15A2 | -
GLNLYSLYSt_REV: Transport of GlnLysLys, Extracellular (reversible) | H+ [cytosol] + Glutaminyl-Lysyl-Lysine [cytosol] -> H+ [extracellular] + Glutaminyl-Lysyl-Lysine [extracellular] | several | - | SLC15A1 or SLC15A2 | -
GLNLYSTRPt: Transport of GlnLysTrp, Extracellular | H+ [extracellular] + Glutaminyl-Lysyl-Tryptophan [extracellular] -> H+ [cytosol] + Glutaminyl-Lysyl-Tryptophan [cytosol] | several | - | SLC15A1 or SLC15A2 | -
GLNLYSTRPt_REV: Transport of GlnLysTrp, Extracellular (reversible) | H+ [cytosol] + Glutaminyl-Lysyl-Tryptophan [cytosol] -> H+ [extracellular] + Glutaminyl-Lysyl-Tryptophan [extracellular] | several | - | SLC15A1 or SLC15A2 | -
GLNPROGLUt: Transport of GlnProGlu, Extracellular | H+ [extracellular] + Glutaminyl-Prolyl-Glutamate [extracellular] -> H+ [cytosol] + Glutaminyl-Prolyl-Glutamate [cytosol] | several | - | SLC15A1 or SLC15A2 | -
GLNPROGLUt_REV: Transport of GlnProGlu, Extracellular (reversible) | H+ [cytosol] + Glutaminyl-Prolyl-Glutamate [cytosol] -> H+ [extracellular] + Glutaminyl-Prolyl-Glutamate [extracellular] | several | - | SLC15A1 or SLC15A2 | -
GLNTRPGLUt: Transport of GlnTrpGlu, Extracellular | H+ [extracellular] + Glutaminyl-Tryptophanyl-Glutamate [extracellular] -> H+ [cytosol] + Glutaminyl-Tryptophanyl-Glutamate [cytosol] | several | - | SLC15A1 or SLC15A2 | -
GLNTRPGLUt_REV: Transport of GlnTrpGlu, Extracellular (reversible) | H+ [cytosol] + Glutaminyl-Tryptophanyl-Glutamate [cytosol] -> H+ [extracellular] + Glutaminyl-Tryptophanyl-Glutamate [extracellular] | several | - | SLC15A1 or SLC15A2 | -
GLNTYRLEUt: Transport of GlntyrLeu, Extracellular | H+ [extracellular] + Glutaminyl-Tyrosyl-Leucine [extracellular] -> H+ [cytosol] + Glutaminyl-Tyrosyl-Leucine [cytosol] | several | - | SLC15A1 or SLC15A2 | -
GLNTYRLEUt_REV: Transport of GlntyrLeu, Extracellular (reversible) | H+ [cytosol] + Glutaminyl-Tyrosyl-Leucine [cytosol] -> H+ [extracellular] + Glutaminyl-Tyrosyl-Leucine [extracellular] | several | - | SLC15A1 or SLC15A2 | -
GLUARGLEUt: Transport of GluArgLeu, Extracellular | H+ [extracellular] + Glutaminyl-Arginyl-Leucine [extracellular] -> H+ [cytosol] + Glutaminyl-Arginyl-Leucine [cytosol] | several | - | SLC15A1 or SLC15A2 | -
GLUARGLEUt_REV: Transport of GluArgLeu, Extracellular (reversible) | H+ [cytosol] + Glutaminyl-Arginyl-Leucine [cytosol] -> H+ [extracellular] + Glutaminyl-Arginyl-Leucine [extracellular] | several | - | SLC15A1 or SLC15A2 | -
GLUASNLEUt: Transport of GluAsnLeu, Extracellular | H+ [extracellular] + Glutaminyl-Asparaginyl-Leucine [extracellular] -> H+ [cytosol] + Glutaminyl-Asparaginyl-Leucine [cytosol] | several | - | SLC15A1 or SLC15A2 | -
GLUASNLEUt_REV: Transport of GluAsnLeu, Extracellular (reversible) | H+ [cytosol] + Glutaminyl-Asparaginyl-Leucine [cytosol] -> H+ [extracellular] + Glutaminyl-Asparaginyl-Leucine [extracellular] | several | - | SLC15A1 or SLC15A2 | -
GLUGLUt: Transport of GluGlu, Extracellular | H+ [extracellular] + Glutamyl-Glutamate [extracellular] -> H+ [cytosol] + Glutamyl-Glutamate [cytosol] | several | - | SLC15A1 or SLC15A2 | -
GLUGLUt_REV: Transport of GluGlu, Extracellular (reversible) | H+ [cytosol] + Glutamyl-Glutamate [cytosol] -> H+ [extracellular] + Glutamyl-Glutamate [extracellular] | several | - | SLC15A1 or SLC15A2 | -
GLUILELYSt: Transport of GluIleLys, Extracellular | H+ [extracellular] + Glutamyl-Isoleucyl-Lysine [extracellular] -> H+ [cytosol] + Glutamyl-Isoleucyl-Lysine [cytosol] | several | - | SLC15A1 or SLC15A2 | -
GLUILELYSt_REV: Transport of GluIleLys, Extracellular (reversible) | H+ [cytosol] + Glutamyl-Isoleucyl-Lysine [cytosol] -> H+ [extracellular] + Glutamyl-Isoleucyl-Lysine [extracellular] | several | - | SLC15A1 or SLC15A2 | -
GLULEUt: Transport of GluLeu, Extracellular | H+ [extracellular] + Glutamyl-Leucine [extracellular] -> H+ [cytosol] + Glutamyl-Leucine [cytosol] | several | - | SLC15A1 or SLC15A2 | -
GLULEUt_REV: Transport of GluLeu, Extracellular (reversible) | H+ [cytosol] + Glutamyl-Leucine [cytosol] -> H+ [extracellular] + Glutamyl-Leucine [extracellular] | several | - | SLC15A1 or SLC15A2 | -
GLUMETt: Transport of GluMet, Extracellular | H+ [extracellular] + Glutamyl-Methionine [extracellular] -> H+ [cytosol] + Glutamyl-Methionine [cytosol] | several | - | SLC15A1 or SLC15A2 | -
GLUMETt_REV: Transport of GluMet, Extracellular (reversible) | H+ [cytosol] + Glutamyl-Methionine [cytosol] -> H+ [extracellular] + Glutamyl-Methionine [extracellular] | several | - | SLC15A1 or SLC15A2 | -
GLUMETHISt: Transport of GluMetHis, Extracellular | H+ [extracellular] + Glutamyl-Methioninyl-Histidine [extracellular] -> H+ [cytosol] + Glutamyl-Methioninyl-Histidine [cytosol] | several | - | SLC15A1 or SLC15A2 | -
GLUMETHISt_REV: Transport of GluMetHis, Extracellular (reversible) | H+ [cytosol] + Glutamyl-Methioninyl-Histidine [cytosol] -> H+ [extracellular] + Glutamyl-Methioninyl-Histidine [extracellular] | several | - | SLC15A1 or SLC15A2 | -
GLUTHRt: Transport of GluThr, Extracellular | H+ [extracellular] + Glutamyl-Threonine [extracellular] -> H+ [cytosol] + Glutamyl-Threonine [cytosol] | several | - | SLC15A1 or SLC15A2 | -
GLUTHRt_REV: Transport of GluThr, Extracellular (reversible) | H+ [cytosol] + Glutamyl-Threonine [cytosol] -> H+ [extracellular] + Glutamyl-Threonine [extracellular] | several | - | SLC15A1 or SLC15A2 | -
GLUTHRLYSt: Transport of GluThrLys, Extracellular | H+ [extracellular] + Glutamyl-Threonyl-Lysine [extracellular] -> H+ [cytosol] + Glutamyl-Threonyl-Lysine [cytosol] | several | - | SLC15A1 or SLC15A2 | -
GLUTHRLYSt_REV: Transport of GluThrLys, Extracellular (reversible) | H+ [cytosol] + Glutamyl-Threonyl-Lysine [cytosol] -> H+ [extracellular] + Glutamyl-Threonyl-Lysine [extracellular] | several | - | SLC15A1 or SLC15A2 | -
GLUTRPALAt: Transport of GluTrpAla, Extracellular | H+ [extracellular] + Glutamyl-Tryptophanyl-Alanine [extracellular] -> H+ [cytosol] + Glutamyl-Tryptophanyl-Alanine [cytosol] | several | - | SLC15A1 or SLC15A2 | -
GLUTRPALAt_REV: Transport of GluTrpAla, Extracellular (reversible) | H+ [cytosol] + Glutamyl-Tryptophanyl-Alanine [cytosol] -> H+ [extracellular] + Glutamyl-Tryptophanyl-Alanine [extracellular] | several | - | SLC15A1 or SLC15A2 | -
GLYHISASNt: Transport of GlyHisAsn, Extracellular | H+ [extracellular] + Glycyl-Histidyl-Asparagine [extracellular] -> H+ [cytosol] + Glycyl-Histidyl-Asparagine [cytosol] | several | - | SLC15A1 or SLC15A2 | -
GLYHISASNt_REV: Transport of GlyHisAsn, Extracellular (reversible) | H+ [cytosol] + Glycyl-Histidyl-Asparagine [cytosol] -> H+ [extracellular] + Glycyl-Histidyl-Asparagine [extracellular] | several | - | SLC15A1 or SLC15A2 | -
GLYHISLYSt: Transport of GlyHisLys, Extracellular | H+ [extracellular] + Glycyl-Histidyl-Lysine [extracellular] -> H+ [cytosol] + Glycyl-Histidyl-Lysine [cytosol] | several | - | SLC15A1 or SLC15A2 | -
GLYHISLYSt_REV: Transport of GlyHisLys, Extracellular (reversible) | H+ [cytosol] + Glycyl-Histidyl-Lysine [cytosol] -> H+ [extracellular] + Glycyl-Histidyl-Lysine [extracellular] | several | - | SLC15A1 or SLC15A2 | -
GLYLYSCYSt: Transport of GlyLysCys, Extracellular | H+ [extracellular] + Glycyl-Lysyl-Cysteine [extracellular] -> H+ [cytosol] + Glycyl-Lysyl-Cysteine [cytosol] | several | - | SLC15A1 or SLC15A2 | -
GLYLYSCYSt_REV: Transport of GlyLysCys, Extracellular (reversible) | H+ [cytosol] + Glycyl-Lysyl-Cysteine [cytosol] -> H+ [extracellular] + Glycyl-Lysyl-Cysteine [extracellular] | several | - | SLC15A1 or SLC15A2 | -
GLYLYSPHEt: Transport of GlyLysPhe, Extracellular | H+ [extracellular] + Glycyl-Lysyl-Phenylalanine [extracellular] -> H+ [cytosol] + Glycyl-Lysyl-Phenylalanine [cytosol] | several | - | SLC15A1 or SLC15A2 | -
GLYLYSPHEt_REV: Transport of GlyLysPhe, Extracellular (reversible) | H+ [cytosol] + Glycyl-Lysyl-Phenylalanine [cytosol] -> H+ [extracellular] + Glycyl-Lysyl-Phenylalanine [extracellular] | several | - | SLC15A1 or SLC15A2 | -
GLYTYRLYSt: Transport of GlytyrLys, Extracellular | H+ [extracellular] + Glycyl-Tyrosyl-Lysine [extracellular] -> H+ [cytosol] + Glycyl-Tyrosyl-Lysine [cytosol] | several | - | SLC15A1 or SLC15A2 | -
GLYTYRLYSt_REV: Transport of GlytyrLys, Extracellular (reversible) | H+ [cytosol] + Glycyl-Tyrosyl-Lysine [cytosol] -> H+ [extracellular] + Glycyl-Tyrosyl-Lysine [extracellular] | several | - | SLC15A1 or SLC15A2 | -
GLYVALHISt: Transport of GlyValHis, Extracellular | H+ [extracellular] + Glycyl-Valyl-Histidine [extracellular] -> H+ [cytosol] + Glycyl-Valyl-Histidine [cytosol] | several | - | SLC15A1 or SLC15A2 | -
GLYVALHISt_REV: Transport of GlyValHis, Extracellular (reversible) | H+ [cytosol] + Glycyl-Valyl-Histidine [cytosol] -> H+ [extracellular] + Glycyl-Valyl-Histidine [extracellular] | several | - | SLC15A1 or SLC15A2 | -
HISARGCYSt: Transport of HisArgCys, Extracellular | H+ [extracellular] + Histidyl-Arginyl-Cysteine [extracellular] -> H+ [cytosol] + Histidyl-Arginyl-Cysteine [cytosol] | several | - | SLC15A1 or SLC15A2 | -